A KEGG organism pathway
Organism: Bradyrhizobium sp. I71 (Prokaryotes > Bacteria > Alphaproteobacteria > Bradyrhizobium)
Projected from a reference pathway through KEGG orthologs, so not all of it need apply to this organism.
Only part of this genome's gene assignments is listed here.

[Reaction sequence 1 (genes listed for only part of it)]
1) UMP <=> UDP. Reaction R00158.
2) UDP <=> UTP. ATP + UDP <=> ADP + UTP (R00156, EC 2.7.4.6). Catalysed by nucleoside-diphosphate kinase: ndk (FJV43_33565).
3) UTP => CTP. ATP + UTP + Ammonia <=> ADP + Orthophosphate + CTP (R00571, EC 6.3.4.2). Catalysed by CTP synthase: FJV43_36880. Alternatively: ATP + UTP + L-Glutamine + H2O <=> ADP + Orthophosphate + CTP + L-Glutamate (R00573, EC 6.3.4.2). Catalysed by CTP synthase: FJV43_36880.
4) CTP <=> CDP. ATP + CDP <=> ADP + CTP (R00570, EC 2.7.4.6). Catalysed by nucleoside-diphosphate kinase: ndk.

[Reaction sequence 2 (genes listed for only part of it)]
1) Uracil => (Z)-3-Ureidoacrylate peracid. Reaction R09936.
2) (Z)-3-Ureidoacrylate peracid => (Z)-3-Peroxyaminoacrylate. (Z)-3-Ureidoacrylate peracid + H2O <=> (Z)-3-Peroxyaminoacrylate + Carbamate (R09947, EC 3.5.1.110). Catalysed by ureidoacrylate peracid hydrolase: rutB (FJV43_14080).
3) (Z)-3-Peroxyaminoacrylate <=> Aminoacrylate (R09982). Catalysed by aminoacrylate peracid reductase: rutC (FJV43_14085).
4) Aminoacrylate => 3-Oxopropanoate. Aminoacrylate + H2O <=> 3-Oxopropanoate + Ammonia (R09983, EC 3.5.1.-). Catalysed by aminoacrylate hydrolase: rutD (FJV43_14095).
5) 3-Oxopropanoate => 3-Hydroxypropanoate. 3-Hydroxypropanoate + NADP+ <=> 3-Oxopropanoate + NADPH + H+ (R09289, EC 1.1.1.-). Catalysed by 3-hydroxy acid dehydrogenase / malonic semialdehyde reductase: FJV43_31555.

[Further reactions]
5,6-Dihydrouracil <=> 3-Ureidopropionate. 5,6-Dihydrouracil + H2O <=> 3-Ureidopropionate (R02269, EC 3.5.2.2). Catalysed by dihydropyrimidinase: hydA (FJV43_30070), hydA (FJV43_30770).
(R)-5,6-Dihydrothymine <=> (R)-3-Ureidoisobutyrate. (R)-5,6-Dihydrothymine + H2O <=> (R)-3-Ureidoisobutyrate (R03055, EC 3.5.2.2). Catalysed by dihydropyrimidinase: hydA.
L-Glutamine => Carbamoyl phosphate. 2 ATP + L-Glutamine + HCO3- + H2O <=> 2 ADP + Orthophosphate + L-Glutamate + Carbamoyl phosphate (R00575, EC 6.3.5.5). Catalysed by carbamoyl-phosphate synthase large subunit: carB (FJV43_23110); carbamoyl-phosphate synthase small subunit: carA (FJV43_23145).
Orotidine 5'-phosphate => UMP. Orotidine 5'-phosphate <=> UMP + CO2 (R00965, EC 4.1.1.23). Catalysed by orotidine-5'-phosphate decarboxylase: pyrF (FJV43_16605).
dUDP <=> dUTP. ATP + dUDP <=> ADP + dUTP (R02331, EC 2.7.4.6). Catalysed by nucleoside-diphosphate kinase: ndk.
dUTP => dUMP. dUTP + H2O <=> dUMP + Diphosphate (R02100, EC 3.6.1.23). Catalysed by dUTP diphosphatase: dut (FJV43_16110).
dTDP <=> dTTP. ATP + dTDP <=> ADP + dTTP (R02093, EC 2.7.4.6). Catalysed by nucleoside-diphosphate kinase: ndk.
Uracil => UMP. UMP + Diphosphate <=> Uracil + 5-Phospho-alpha-D-ribose 1-diphosphate (R00966, EC 2.4.2.9). Catalysed by uracil phosphoribosyltransferase: upp (FJV43_10345), upp (FJV43_23745).
UMP => Uridine. UMP + H2O <=> Uridine + Orthophosphate (R00963, EC 3.1.3.5). Catalysed by 5'/3'-nucleotidase: surE (FJV43_36615).
dUMP => Deoxyuridine. dUMP + H2O <=> Deoxyuridine + Orthophosphate (R02102, EC 3.1.3.5, 3.1.3.89). Catalysed by 5'/3'-nucleotidase: surE; 5'-nucleotidase: FJV43_18035.
dTMP => Thymidine. dTMP + H2O <=> Thymidine + Orthophosphate (R01569, EC 3.1.3.5, 3.1.3.89). Catalysed by 5'/3'-nucleotidase: surE; 5'-nucleotidase: FJV43_18035.
dTTP => dTMP. dTTP + H2O <=> dTMP + Diphosphate (R11323, EC 3.6.1.9). Catalysed by nucleoside triphosphate diphosphatase: mazG (FJV43_35440).
Ureidoacrylate => Aminoacrylate + Carbamate. Ureidoacrylate + H2O <=> Aminoacrylate + Carbamate (R09980, EC 3.5.1.110). Catalysed by ureidoacrylate peracid hydrolase: rutB.
UTP => UMP. UTP + H2O <=> UMP + Diphosphate (R00662, EC 3.6.1.9). Catalysed by nucleoside triphosphate diphosphatase: mazG.
CTP => CMP. CTP + H2O <=> CMP + Diphosphate (R00515, EC 3.6.1.9). Catalysed by nucleoside triphosphate diphosphatase: mazG.
CMP => Cytidine. CMP + H2O <=> Cytidine + Orthophosphate (R00511, EC 3.1.3.5). Catalysed by 5'/3'-nucleotidase: surE.
dCDP <=> dCTP. ATP + dCDP <=> ADP + dCTP (R02326, EC 2.7.4.6). Catalysed by nucleoside-diphosphate kinase: ndk.
dCMP => Deoxycytidine. dCMP + H2O <=> Deoxycytidine + Orthophosphate (R01664, EC 3.1.3.5, 3.1.3.89). Catalysed by 5'/3'-nucleotidase: surE; 5'-nucleotidase: FJV43_18035.
2'-Deoxy-5-hydroxymethylcytidine-5'-diphosphate => 2'-Deoxy-5-hydroxymethylcytidine-5'-triphosphate. 2'-Deoxy-5-hydroxymethylcytidine-5'-diphosphate + ATP <=> 2'-Deoxy-5-hydroxymethylcytidine-5'-triphosphate + ADP (R00139, EC 2.7.4.6). Catalysed by nucleoside-diphosphate kinase: ndk.
3'-UMP => Uridine. 3'-UMP + H2O <=> Uridine + Orthophosphate (R01877, EC 3.1.3.6). Catalysed by 5'/3'-nucleotidase: surE.
3'-CMP => Cytidine. 3'-CMP + H2O <=> Cytidine + Orthophosphate (R02370, EC 3.1.3.6). Catalysed by 5'/3'-nucleotidase: surE.

The pathway described above: Pyrimidine metabolism - Bradyrhizobium sp. I71
KEGG pathway brai00240
Class: Metabolism > Nucleotide metabolism
